De Novo Triacylglycerol Biosynthesis TG(i-21:0/21:0/a-13:0) (SMP0041011, PW041915)

Organism: Homo sapiens
Category: Metabolic

Description:
A triglyceride (TG, triacylglycerol, TAG, or triacylglyceride) is an ester derived from glycerol and three fatty acids. Triglycerides are the main constituents of body fat in humans and other animals, as well as vegetable fat. They are also present in the blood to enable the bidirectional transference of adipose fat and blood glucose from the liver, and are a major component of human skin oils. (Wikipedia) De novo biosynthesis of triglycerides is also known as the phosphatidic acid pathway, and it is mainly associated with the liver and adipose tissue. All membrane-localized enzymes are coloured dark green in the image. First, dihydroxyacetone phosphate (or glycerone phosphate) from glycolysis is used by the cytosolic enzyme glycerol-3-phosphate dehydrogenase [NAD(+)] to synthesize sn-glycerol 3-phosphate. Second, the mitochondrial outer membrane enzyme glycerol-3-phosphate acyltransferase esterifies an acyl-group to the sn-1 position of sn-glycerol 3-phosphate to form 1-acyl-sn-glycerol 3-phosphate (lysophosphatidic acid or LPA). The next three steps are localized to the endoplasmic reticulum membrane. The enzyme 1-acyl-sn-glycerol-3-phosphate acyltransferase converts LPA into phosphatidic acid (1,2-diacyl-sn-glycerol 3-phosphate) by esterifying an acyl-group to the sn-2 position of the glycerol backbone. Next, magnesium-dependent phosphatidate phosphatase catalyzes the conversion of phosphatidic acid into diacylglycerol. Last, the enzyme diacylglycerol O-acyltransferase synthesizes triacylglycerol from diacylglycerol and a fatty acyl-CoA.

Reactions:
1. NADH + Dihydroxyacetone phosphate + Hydrogen Ion => NAD + Glycerol 3-phosphate; catalyst: Glycerol-3-phosphate dehydrogenase [NAD(+)], cytoplasmic (GPD1)
2. Isoheneicosanoyl-CoA + Glycerol 3-phosphate => Coenzyme A + LPA(i-21:0/0:0); catalyst: Glycerol-3-phosphate acyltransferase 1, mitochondrial (GPAM)
3. Heneicosanoyl-CoA + LPA(i-21:0/0:0) => Coenzyme A + PA(i-21:0/21:0); catalyst: 1-acyl-sn-glycerol-3-phosphate acyltransferase alpha (AGPAT1)
4. PA(i-21:0/21:0) + Water => DG(i-21:0/21:0/0:0) + Phosphate; catalyst: Phosphatidate phosphatase LPIN1 (LPIN1)
5. Anteisotridecanoyl-CoA + DG(i-21:0/21:0/0:0) => TG(i-21:0/21:0/a-13:0) + Coenzyme A; catalyst: Diacylglycerol O-acyltransferase 1 (DGAT1)

Linked pathways:
Glycolysis via Dihydroxyacetone phosphate

Proteins:
Glycerol-3-phosphate acyltransferase 1, mitochondrial (GPAM, Q9HCL2); Glycerol-3-phosphate dehydrogenase [NAD(+)], cytoplasmic (GPD1, P21695); 1-acyl-sn-glycerol-3-phosphate acyltransferase alpha (AGPAT1, Q99943); Diacylglycerol O-acyltransferase 1 (DGAT1, O75907); Phosphatidate phosphatase LPIN1 (LPIN1, Q14693)

Metabolites:
Anteisotridecanoyl-CoA; Coenzyme A; DG(i-21:0/21:0/0:0); Dihydroxyacetone phosphate; Glycerol 3-phosphate; Heneicosanoyl-CoA; Hydrogen Ion; Isoheneicosanoyl-CoA; LPA(i-21:0/0:0); NAD; NADH; PA(i-21:0/21:0); Phosphate; TG(i-21:0/21:0/a-13:0); Water

References:
PMID 18238778, PMID 21873652, PMID 16214399, PMID 8944226, PMID 24549054, PMID 7772607, PMID 14702039, PMID 17974005